One subsystem of GCF_001457615_Pseud (hariszaf/metabolic_toy_model), a genome-scale metabolic model of an organism or community that the file does not name: 6 reactions and 8 genes.
The model file names no subsystems; reactions are grouped by the subsystem or pathway that their identifiers have in BiGG, VMH, KEGG or MetaCyc, so a group may be only a fragment of its pathway.

- 3-(4-Hydroxyphenyl)pyruvate + O2 => CO2 + Homogentisate in the cytosol. 4 Hydroxyphenylpyruvateoxygen oxidoreductase (EC 1.13.11.27), encoded by NZ_LN831024_1_4239.
- Homogentisate + O2 => 4 Maleylacetoacetate + H+ in the cytosol. Homogentisateoxygen 1 2 oxidoreductase  decyclizing (EC 1.13.11.5), encoded by NZ_LN831024_1_3038.
- 4 Maleylacetoacetate => 4 Fumarylacetoacetate in the cytosol. Maleylacetoacetate isomerase (EC 5.2.1.2), encoded by NZ_LN831024_1_2534 or NZ_LN831024_1_3040.
- 4 Fumarylacetoacetate + H2O => Acetoacetate + Fumarate + H+ in the cytosol. Fumarylacetoacetase (EC 3.7.1.2), encoded by NZ_LN831024_1_3039.
- 2-Hydroxyhepta-2-4-dienedioate <=> 2-Oxohept-3-ene-1,7-dioate in the cytosol. 2-hydroxyhepta-2,4-diene-1,7-dioate isomerase, encoded by NZ_LN831024_1_821 or NZ_LN831024_1_822.
- 2-Oxohept-3-ene-1,7-dioate + H2O => 2,4-Dihydroxyhept-2-enedioate in the cytosol. 2-oxo-hept-3-ene-1,7-dioate hydratase (EC 4.2.1.-), encoded by NZ_LN831024_1_816.

Genes: NZ_LN831024_1_4239, NZ_LN831024_1_3039, NZ_LN831024_1_3038, NZ_LN831024_1_821, NZ_LN831024_1_822, NZ_LN831024_1_2534, NZ_LN831024_1_3040, NZ_LN831024_1_816

Subsystem: Tyrosine metabolism